allOutput (diCenzo-GC/S_meliloti_pSymA_swapping): Nicotinate and nicotinamide metabolism
Organism: an organism or community that the file does not name
14 reactions and 16 genes.
The model file names no subsystems; reactions are grouped by the subsystem or pathway that their identifiers have in BiGG, VMH, KEGG or MetaCyc, so a group may be only a fragment of its pathway.

1. ATP:NAD+ 2'-phosphotransferase, EC 2.7.1.23
   NAD + ATP <=> NADP + ADP  (cytosol)
   Genes: Annotated_BL225C.CDS.8098

2. NADPH:NAD+ oxidoreductase (B-specific), EC 1.6.1.1, 1.6.1.2, 1.6.1.3
   NAD + NADPH <=> NADH + NADP  (cytosol)
   Genes: (Annotated_BL225C.CDS.9824 or Annotated_BL225C.CDS.9823) or Annotated_BL225C.CDS.9822 or Annotated_BL225C.CDS.8616

3. L-aspartate oxidase, EC 1.4.3.16
   O2 + L-Aspartate => H+ + H2O2 + Iminoaspartate  (cytosol)
   Genes: Annotated_BL225C.CDS.7860

4. quinolinate synthase, EC 2.5.1.72
   Glycerone-phosphate + Iminoaspartate => 2 H2O + H+ + Phosphate + Quinolinate  (cytosol)
   Genes: Annotated_BL225C.CDS.7859

5. Nicotinate-nucleotide:pyrophosphate phosphoribosyltransferase, EC 2.4.2.19
   2 H+ + PRPP + Quinolinate => PPi + CO2 + Nicotinate ribonucleotide  (cytosol)
   Genes: Annotated_BL225C.CDS.7861

6. Nicotinate D-ribonucleotide:pyrophosphate phosphoribosyltransferase, EC 2.4.2.11
   PPi + Nicotinate ribonucleotide <=> H+ + PRPP + Niacin  (cytosol)
   Genes: Annotated_BL225C.CDS.7347

7. Nicotinate D-ribonucleoside:orthophosphate ribosyltransferase, EC 2.4.2.1
   Phosphate + Nicotinate D-ribonucleoside <=> Ribose 1-phosphate + Niacin  (cytosol)
   Genes: Annotated_BL225C.CDS.7613 or Annotated_BL225C.CDS.10374

8. N-Ribosylnicotinamide:orthophosphate ribosyltransferase, EC 2.4.2.1
   Phosphate + N-Ribosylnicotinamide <=> Ribose 1-phosphate + Nicotinamide  (cytosol)
   Genes: Annotated_BL225C.CDS.7613 or Annotated_BL225C.CDS.10374

9. Nicotinamide amidohydrolase, EC 3.5.1.19, 3.5.1.4
   H2O + Nicotinamide => NH3 + Niacin  (cytosol)
   Genes: Annotated_BL225C.CDS.217

10. ATP:nicotinamide-nucleotide adenylyltransferase, EC 2.7.7.1, 2.7.7.18
   ATP + Nicotinate ribonucleotide <=> PPi + Deamido-NAD  (cytosol)
   Genes: Annotated_BL225C.CDS.10066

11. Deamino-NAD+:ammonia ligase (AMP-forming), EC 6.3.1.5, 6.3.5.1
   ATP + NH3 + Deamido-NAD => NAD + PPi + AMP  (cytosol)
   Genes: Annotated_BL225C.CDS.13578 or Annotated_BL225C.CDS.8732

12. Deamido-NAD+:L-glutamine amido-ligase (AMP-forming), EC 6.3.5.1
   H2O + ATP + L-Glutamine + Deamido-NAD => NAD + PPi + L-Glutamate + AMP  (cytosol)
   Genes: Annotated_BL225C.CDS.8732

13. Nicotinate D-ribonucleotide phosphohydrolase, EC 3.1.3.5
   H2O + Nicotinate ribonucleotide => H+ + Phosphate + Nicotinate D-ribonucleoside  (cytosol)
   Genes: Annotated_BL225C.CDS.9766

14. Nicotinamide ribonucleotide phosphohydrolase, EC 3.1.3.5
   H2O + Nicotinamide ribonucleotide => H+ + Phosphate + N-Ribosylnicotinamide  (cytosol)
   Genes: Annotated_BL225C.CDS.9766